# Cardiolipin Biosynthesis CL(14:1(11Z)/14:1(11Z)/18:0/22:0) (SMP0008591, PW009449)

Organism: Saccharomyces cerevisiae
Category: Metabolite Pathway / Metabolic

## Description
The biosynthesis of cardiolipin (CL) begins in the endoplasmic reticulum. Glycerone phosphate interacts with an NADPH resulting in the release of NADP and glycerol 3-phosphate. Glycerol 3-phosphate reacts with glycerol-3-phosphate O-acyltransferase resulting in the release of 1-acyl-sn-glycerol 3-phosphate (lysophosphatidic acid or LysoPA). The resulting compound reacts with an acyl-CoA via lysophosphatidate acyltransferase, resulting in the release of a phosphatidic acid (PA or 1,2-diacyl-sn-glycerol 3-phosphate). Phosphatidic acid is transported to the mitochondrial outer membrane. Once in, it gets transported into the mitochondrial inner membrane. The phosphatidic acid reacts with cytidine triphosphate through a phosphatidate cytidyltransferase resulting in the release of a CDP-diacylglycerol (CDP-DG). The resulting compound reacts with a glycerol 3-phosphate through a CDP-diacylglycerol-glycerol-3-phosphate 3-phosphatidyltransferase resulting in the release of cytidine monophosphate and phosphatidylglycerophosphate (PGP). PGP reacts with phosphatidylglycerophosphatase GEP4 resulting in the release of phosphatidylglycerol (PG). PG reacts with a CDP-DG through a cardiolipin synthase resulting in the release of CL and cytidine monophosphate. Cardiolipin remodelling begins with the removal of an acyl chain to form 1-monolysocardiolipin (1-MLCL) via the lipase Cld1p. This is followed by the enzyme Taz1p transferring an acyl chain from a phospholipid (e.g. phosphatidylcholine) to reform cardiolipin.

## Reactions
1. Hydrogen Ion + Glycerone phosphate + NADPH => NADP + Glycerol 3-phosphate
2. (2E)-Hexadecenoyl-CoA + Glycerol 3-phosphate => Coenzyme A + 1-palmitoylglycerol 3-phosphate; catalyst: Glycerol-3-phosphate O-acyltransferase (GPT2, SCT1)
3. Palmityl-CoA + 1-palmitoylglycerol 3-phosphate => Coenzyme A + PA(14:1(11Z)/14:1(11Z)); catalyst: oleoyl-CoA: lysophosphatidate acyltransferase (LOA1, ALE1, TGL4, SLC1, TGL5)
4. Transport: PA(14:1(11Z)/14:1(11Z)) [Mitochondrial Outer Membrane] => PA(14:1(11Z)/14:1(11Z)) [Inner Membrane]; transporter: Ups1/Mdm35p heterodimer (UPS1, MDM35)
5. Transport: PA(14:1(11Z)/14:1(11Z)) [Endoplasmic Reticulum] => PA(14:1(11Z)/14:1(11Z)) [Mitochondrial Outer Membrane]; transporter: ERMES COMPLEX (MMM1, MDM12, MDM10, MDM34)
6. Cytidine triphosphate + PA(14:1(11Z)/14:1(11Z)) + Hydrogen Ion => Pyrophosphate + CDP-DG(14:1(11Z)/14:1(11Z)); catalyst: Phosphatidate cytidylyltransferase (CDS1, TAM41); EC 2.7.7.41
7. CDP-DG(14:1(11Z)/14:1(11Z)) + Glycerol 3-phosphate => Cytidine monophosphate + PGP(16:0/16:0) + Hydrogen Ion; catalyst: CDP-diacylglycerol--glycerol-3-phosphate 3-phosphatidyltransferase (PGS1); EC 2.7.8.5
8. Water + PGP(16:0/16:0) => PG(16:0/16:0) + Phosphate; catalyst: Phosphatidylglycerophosphatase GEP4, mitochondrial (GEP4); EC 3.1.3.27
9. PG(16:0/16:0) + CDP-DG(18:0/22:0) => Cytidine monophosphate + Hydrogen Ion + CL(14:1(11Z)/14:1(11Z)/18:0/22:0); catalyst: Cardiolipin synthase (CMP-forming) (CRD1); EC 2.7.8.41
10. CL(14:1(11Z)/14:1(11Z)/18:0/22:0) => CL(14:1(11Z)/14:1(11Z)/18:0/22:0) (the change is not specified)
11. CL(14:1(11Z)/14:1(11Z)/18:0/22:0) => 1-MLCL(0:0/16:0/16:0/16:0); catalyst: lipase Cldp1 (CENPK1137D_3078)
12. 1-MLCL(0:0/16:0/16:0/16:0) => 2-MLCL(16:0/16:0/16:0/0:0)
13. 2-MLCL(16:0/16:0/16:0/0:0) => 2-MLCL(16:0/16:0/16:0/0:0) (the change is not specified)
14. 2-MLCL(16:0/16:0/16:0/0:0) => CL(14:1(11Z)/14:1(11Z)/18:0/22:0); catalyst: transacylase Taz1p (CENPK1137D_1833)

## Proteins
Glycerol-3-phosphate O-acyltransferase 2 (GPT2, P36148); Glycerol-3-phosphate O-acyltransferase 1 (SCT1, P32784); acyl-CoA:lyso-phospholipid acyltransferase (ALE1, Q08548); Probable 1-acyl-sn-glycerol-3-phosphate acyltransferase (SLC1, P33333); Lipase 4 (TGL4, P36165); Lysophosphatidic acid:oleoyl-CoA acyltransferase 1 (LOA1, Q06508); Lipase 5 (TGL5, Q12043); CDP-diacylglycerol--glycerol-3-phosphate 3-phosphatidyltransferase (PGS1, P25578); Phosphatidate cytidylyltransferase, mitochondrial (TAM41, P53230); Phosphatidylglycerophosphatase GEP4, mitochondrial (GEP4, P38812); Protein UPS1, mitochondrial (UPS1, Q05776); Mitochondrial distribution and morphology protein 34 (MDM34, P53083); Phosphatidate cytidylyltransferase (CDS1, P38221); Mitochondrial distribution and morphology protein 35 (MDM35, O60200); Maintenance of mitochondrial morphology protein 1 (MMM1, P41800); Mitochondrial distribution and morphology protein 10 (MDM10, P18409); Mitochondrial distribution and morphology protein 12 (MDM12, Q92328); Cardiolipin synthase (CMP-forming) (CRD1, Q07560); lipase Cldp1 (CENPK1137D_3078, N1P9W4); transacylase Taz1p (CENPK1137D_1833, N1NWI7)

## Metabolites
(2E)-Hexadecenoyl-CoA; 1-MLCL(0:0/16:0/16:0/16:0); 1-palmitoylglycerol 3-phosphate; 2-MLCL(16:0/16:0/16:0/0:0); CDP-DG(14:1(11Z)/14:1(11Z)); CDP-DG(18:0/22:0); CL(14:1(11Z)/14:1(11Z)/18:0/22:0); Coenzyme A; Cytidine monophosphate; Cytidine triphosphate; Glycerol 3-phosphate; Glycerone phosphate; Hydrogen Ion; NADP; NADPH; PA(14:1(11Z)/14:1(11Z)); PG(16:0/16:0); PGP(16:0/16:0); Palmityl-CoA; Phosphate; Pyrophosphate; Water

## References
PMID 8196651, PMID 7961476, PMID 15210723, PMID 7476212, PMID 8789261, PMID 9169874, PMID 11544256, PMID 8196765, PMID 24374639, PMID 7608137, PMID 1332308, PMID 8972579, PMID 8203164